Aminobenzoate degradation in Cellulosimicrobium cellulans
Subsystem of 1710.44 (emmamglass/ProbioticsAndWomensHealth), a genome-scale metabolic model of Cellulosimicrobium cellulans. It holds 5 reactions and 9 genes.
The model file names no subsystems; reactions are grouped by the subsystem or pathway that their identifiers have in BiGG, VMH, KEGG or MetaCyc, so a group may be only a fragment of its pathway.
The model names genes by KEGG entries, such as phr:C6569_00880. These are probably homologs, not this organism's own genes.

reaction | equation | compartment | EC | gene rule | PMID
vanillin:NAD oxidoreductase | Vanillin + H2O + NAD ⇌ Vanillate + NADH + 2 H+ | cytosol | 1.2.1.67 | phr:C6569_00880 or pstg:E8M01_18255 | -
Acylamide aminohydrolase | Benzamide + H2O → Benzoate + NH3 | cytosol | 3.5.1.4 | lagg:B0E33_10030 or cet:B8281_16525 or vei:Veis_0353 or cet:B8281_12680 | -
Nitrile aminohydrolase | Cyanobenzene + 2 H2O ⇌ NH3 + Benzoate | cytosol | 3.5.5.1 | lrs:PX52LOC_04805 | -
(S)-2-Hydroxy-2-Phenylacetate:Acceptor 2-Oxidoreductase | (S)-Mandelate + FMN ⇌ Benzoylformate + FMNH2 | cytosol | 1.1.99.31 | bhm:D558_0941 | -
Benzoyl phosphate phosphohydrolase | Benzoyl phosphate + H2O → Phosphate + H+ + Benzoate | cytosol | 3.6.1.7 | cet:B8281_16830 | -